One subsystem of AGORA 1.03 Bifidobacterium longum DJO10A, a genome-scale metabolic model of Bifidobacterium longum DJO10A: 5 reactions and 6 genes.

1. glutamate racemase, EC 5.1.1.3
   D-Glutamate <-> L-glutamate(1-)  (cytosol)
   Genes: 6666666.58915.peg.125

2. Glutamine Synthetase, EC 6.3.1.2
   ATP + L-glutamate(1-) + Ammonium -> ADP + L-glutamine + H+ + phosphate  (cytosol)
   Genes: 6666666.58915.peg.863 or 6666666.58915.peg.185

3. L-Glutamate:NADP+ oxidoreductase (transaminating)
   2 L-glutamate(1-) + NADP+ <-> 2-Oxoglutarate + L-glutamine + H+ + NADPH  (cytosol)
   Genes: 6666666.58915.peg.596 and 6666666.58915.peg.597

4. glutamate dehydrogenase (NADP), EC 1.4.1.13, 1.4.1.3, 1.4.1.4
   L-glutamate(1-) + H2O + NADP+ <-> 2-Oxoglutarate + H+ + NADPH + Ammonium  (cytosol)
   Genes: 6666666.58915.peg.1475

5. glutamate synthase (NADPH), EC 1.4.1.13
   2-Oxoglutarate + L-glutamine + H+ + NADPH -> 2 L-glutamate(1-) + NADP+  (cytosol)
   Genes: 6666666.58915.peg.597 and 6666666.58915.peg.596

Subsystem: Glutamate metabolism